Reactions with no subsystem in Homo sapiens (part 5 of 35)
Subsystem of MCF-7 (SysBioChalmers/EnzymeConstrained_humanModels), a genome-scale metabolic model of Homo sapiens. It holds 8118 reactions and 1753 genes.

989. (reversible) (No1) (HMR_3804_REVNo1)
   6.9514e-07 prot_P00367 [extracellular] + pmet_HMR_3804_REV [mitochondria] -> AKG [mitochondria] + H+ [mitochondria] + NADPH [mitochondria] + NH3 [mitochondria]
   Genes: GLUD1

990. draw_prot_P00374
   21.4525 prot_pool -> prot_P00374  (extracellular)
   Genes: DHFR

991. (No2) (HMR_4332No2)
   pmet_HMR_4332 [cytosol] + 5.44662e-06 prot_P00374 [extracellular] -> NAD+ [cytosol] + THF [cytosol]
   Genes: DHFR

992. (No2) (HMR_4333No2)
   5.44662e-06 prot_P00374 [extracellular] + pmet_HMR_4333 [cytosol] -> NADP+ [cytosol] + THF [cytosol]
   Genes: DHFR

993. (No2) (HMR_4335No2)
   5.44662e-06 prot_P00374 [extracellular] + pmet_HMR_4335 [mitochondria] -> NADP+ [mitochondria] + THF [mitochondria]
   Genes: DHFR

994. (No2) (HMR_4654No2)
   0.000257202 prot_P00374 [extracellular] + pmet_HMR_4654 [cytosol] -> dihydrofolate [cytosol] + NAD+ [cytosol]
   Genes: DHFR

995. (No2) (HMR_4655No2)
   5.44662e-06 prot_P00374 [extracellular] + pmet_HMR_4655 [cytosol] -> dihydrofolate [cytosol] + NADP+ [cytosol]
   Genes: DHFR

996. (No2) (HMR_4656No2)
   5.44662e-06 prot_P00374 [extracellular] + pmet_HMR_4656 [mitochondria] -> dihydrofolate [mitochondria] + NADP+ [mitochondria]
   Genes: DHFR

997. (reversible) (No2) (HMR_4332_REVNo2)
   5.44662e-06 prot_P00374 [extracellular] + pmet_HMR_4332_REV [cytosol] -> dihydrofolate [cytosol] + H+ [cytosol] + NADH [cytosol]
   Genes: DHFR

998. (reversible) (No2) (HMR_4333_REVNo2)
   5.44662e-06 prot_P00374 [extracellular] + pmet_HMR_4333_REV [cytosol] -> dihydrofolate [cytosol] + H+ [cytosol] + NADPH [cytosol]
   Genes: DHFR

999. (reversible) (No2) (HMR_4335_REVNo2)
   5.44662e-06 prot_P00374 [extracellular] + pmet_HMR_4335_REV [mitochondria] -> dihydrofolate [mitochondria] + H+ [mitochondria] + NADPH [mitochondria]
   Genes: DHFR

1000. (reversible) (No2) (HMR_4654_REVNo2)
   5.44662e-06 prot_P00374 [extracellular] + pmet_HMR_4654_REV [cytosol] -> folate [cytosol] + H+ [cytosol] + NADH [cytosol]
   Genes: DHFR

1001. (reversible) (No2) (HMR_4655_REVNo2)
   5.44662e-06 prot_P00374 [extracellular] + pmet_HMR_4655_REV [cytosol] -> folate [cytosol] + H+ [cytosol] + NADPH [cytosol]
   Genes: DHFR

1002. draw_prot_P00390
   56.2565 prot_pool -> prot_P00390  (extracellular)
   Genes: GSR

1003. draw_prot_P00395
   57.0409 prot_pool -> prot_P00395  (extracellular)
   Genes: MT-CO1

1004. (No14) (HMR_6914No14)
   pmet_HMR_6914 [mitochondria] + 9.25926e-05 prot_P00395 [extracellular] -> 4 ferricytochrome C [mitochondria] + 4 H+ [cytosol] + 2 H2O [mitochondria]
   Genes: MT-CO1

1005. draw_prot_P00403
   25.5648 prot_pool -> prot_P00403  (extracellular)
   Genes: MT-CO2

1006. (No13) (HMR_6914No13)
   pmet_HMR_6914 [mitochondria] + 9.25926e-05 prot_P00403 [extracellular] -> 4 ferricytochrome C [mitochondria] + 4 H+ [cytosol] + 2 H2O [mitochondria]
   Genes: MT-CO2

1007. draw_prot_P00441
   15.9355 prot_pool -> prot_P00441  (extracellular)
   Genes: SOD1

1008. (No2) (HMR_3960No2)
   pmet_HMR_3960 [cytosol] + 1.38889e-08 prot_P00441 [extracellular] -> H2O2 [cytosol] + O2 [cytosol]
   Genes: SOD1

1009. draw_prot_P00491
   32.1176 prot_pool -> prot_P00491  (extracellular)
   Genes: PNP

1010. draw_prot_P00492
   24.5791 prot_pool -> prot_P00492  (extracellular)
   Genes: HPRT1

1011. draw_prot_P00505
   47.5172 prot_pool -> prot_P00505  (extracellular)
   Genes: GOT2

1012. (No2) (HMR_6768No2)
   6.31313e-07 prot_P00505 [extracellular] + pmet_HMR_6768 [cytosol] -> 4-hydroxyphenylpyruvate [cytosol] + glutamate [cytosol]
   Genes: GOT2

1013. (No2) (HMR_3912No2)
   6.31313e-07 prot_P00505 [extracellular] + pmet_HMR_3912 [cytosol] -> glutamate [cytosol] + mercaptopyruvate [cytosol]
   Genes: GOT2

1014. (reversible) (No2) (HMR_3912_REVNo2)
   1.18708e-06 prot_P00505 [extracellular] + pmet_HMR_3912_REV [cytosol] -> AKG [cytosol] + cysteine [cytosol]
   Genes: GOT2

1015. draw_prot_P00519
   122.872 prot_pool -> prot_P00519  (extracellular)
   Genes: ABL1

1016. (No16) (HMR_7617No16)
   pmet_HMR_7617 [cytosol] + 5.05051e-06 prot_P00519 [extracellular] -> tyrosine-phosphate [cytosol] + ADP [cytosol]
   Genes: ABL1

1017. draw_prot_P00558
   44.6142 prot_pool -> prot_P00558  (extracellular)
   Genes: PGK1

1018. (No2) (HMR_4368No2)
   pmet_HMR_4368 [cytosol] + 1.05499e-07 prot_P00558 [extracellular] -> 3-phospho-D-glycerate [cytosol] + ATP [cytosol]
   Genes: PGK1

1019. (reversible) (No2) (HMR_4368_REVNo2)
   3.33467e-07 prot_P00558 [extracellular] + pmet_HMR_4368_REV [cytosol] -> 1,3-bisphospho-D-glycerate [cytosol] + ADP [cytosol]
   Genes: PGK1

1020. draw_prot_P00568
   21.6346 prot_pool -> prot_P00568  (extracellular)
   Genes: AK1

1021. (No3) (HMR_4002No3)
   pmet_HMR_4002 [cytosol] + 7.09522e-07 prot_P00568 [extracellular] -> AMP [cytosol] + ATP [cytosol]
   Genes: AK1

1022. (No3) (HMR_4004No3)
   7.09522e-07 prot_P00568 [extracellular] + pmet_HMR_4004 [mitochondria] -> AMP [mitochondria] + ATP [mitochondria]
   Genes: AK1

1023. (No5) (HMR_4480No5)
   3.54761e-07 prot_P00568 [extracellular] + pmet_HMR_4480 [cytosol] -> ATP [cytosol] + dAMP [cytosol]
   Genes: AK1

1024. (reversible) (No3) (HMR_4002_REVNo3)
   3.15836e-07 prot_P00568 [extracellular] + pmet_HMR_4002_REV [cytosol] -> 2 ADP [cytosol]
   Genes: AK1

1025. (reversible) (No3) (HMR_4004_REVNo3)
   3.15836e-07 prot_P00568 [extracellular] + pmet_HMR_4004_REV [mitochondria] -> 2 ADP [mitochondria]
   Genes: AK1

1026. (reversible) (No5) (HMR_4480_REVNo5)
   3.15836e-07 prot_P00568 [extracellular] + pmet_HMR_4480_REV [cytosol] -> ADP [cytosol] + dADP [cytosol]
   Genes: AK1

1027. draw_prot_P00813
   40.764 prot_pool -> prot_P00813  (extracellular)
   Genes: ADA

1028. draw_prot_P00918
   29.2457 prot_pool -> prot_P00918  (extracellular)
   Genes: CA2

1029. (No2) (HMR_3955No2)
   pmet_HMR_3955 [cytosol] + 6.61376e-11 prot_P00918 [extracellular] -> H+ [cytosol] + HCO3- [cytosol]
   Genes: CA2

1030. (No2) (HMR_0190No2)
   6.61376e-11 prot_P00918 [extracellular] + pmet_HMR_0190 [cytosol] -> ADP [cytosol] + lauric acid [extracellular] + Pi [cytosol]
   Genes: CA2

1031. draw_prot_P00966
   46.5298 prot_pool -> prot_P00966  (extracellular)
   Genes: ASS1

1032. draw_prot_P02794
   21.2254 prot_pool -> prot_P02794  (extracellular)
   Genes: FTH1

1033. (No3) (HMR_3991No3)
   pmet_HMR_3991 + 0.00220022 prot_P02794 -> 4 Fe3+ + 2 H2O  (extracellular)
   Genes: FTH1

1034. draw_prot_P03886
   35.6603 prot_pool -> prot_P03886  (extracellular)
   Genes: MT-ND1

1035. (No40) (HMR_6921No40)
   pmet_HMR_6921 [mitochondria] + 0.000102881 prot_P03886 [extracellular] -> 4 H+ [cytosol] + NAD+ [mitochondria] + ubiquinol [mitochondria]
   Genes: MT-ND1

1036. draw_prot_P03891
   38.9607 prot_pool -> prot_P03891  (extracellular)
   Genes: MT-ND2

1037. (No37) (HMR_6921No37)
   pmet_HMR_6921 [mitochondria] + 0.000102881 prot_P03891 [extracellular] -> 4 H+ [cytosol] + NAD+ [mitochondria] + ubiquinol [mitochondria]
   Genes: MT-ND2

1038. draw_prot_P03897
   13.186 prot_pool -> prot_P03897  (extracellular)
   Genes: MT-ND3

1039. (No39) (HMR_6921No39)
   pmet_HMR_6921 [mitochondria] + 0.000102881 prot_P03897 [extracellular] -> 4 H+ [cytosol] + NAD+ [mitochondria] + ubiquinol [mitochondria]
   Genes: MT-ND3

1040. draw_prot_P03915
   67.026 prot_pool -> prot_P03915  (extracellular)
   Genes: MT-ND5

1041. (No38) (HMR_6921No38)
   pmet_HMR_6921 [mitochondria] + 0.000102881 prot_P03915 [extracellular] -> 4 H+ [cytosol] + NAD+ [mitochondria] + ubiquinol [mitochondria]
   Genes: MT-ND5

1042. draw_prot_P03923
   18.6219 prot_pool -> prot_P03923  (extracellular)
   Genes: MT-ND6

1043. (No36) (HMR_6921No36)
   pmet_HMR_6921 [mitochondria] + 0.000102881 prot_P03923 [extracellular] -> 4 H+ [cytosol] + NAD+ [mitochondria] + ubiquinol [mitochondria]
   Genes: MT-ND6

1044. draw_prot_P04035
   97.4753 prot_pool -> prot_P04035  (extracellular)
   Genes: HMGCR

1045. draw_prot_P04040
   59.7555 prot_pool -> prot_P04040  (extracellular)
   Genes: CAT

1046. (No1) (HMR_3984No1)
   2.56016e-09 prot_P04040 [extracellular] + pmet_HMR_3984 [peroxisome] -> 2 H2O [peroxisome] + O2 [peroxisome]
   Genes: CAT

1047. (No2) (HMR_4201No2)
   1.28008e-09 prot_P04040 [extracellular] + pmet_HMR_4201 [cytosol] -> formaldehyde [cytosol] + 2 H2O [cytosol]
   Genes: CAT

1048. draw_prot_P04049
   73.051 prot_pool -> prot_P04049  (extracellular)
   Genes: RAF1

1049. (No138) (HMR_9577No138)
   pmet_HMR_9577 [cytosol] + 1.73611 prot_P04049 [extracellular] -> ADP [cytosol] + phosphoprotein [cytosol]
   Genes: RAF1

1050. draw_prot_P04062
   59.7158 prot_pool -> prot_P04062  (extracellular)
   Genes: GBA1

1051. (No2) (HMR_0762No2)
   pmet_HMR_0762 [cytosol] + 7.93651e-06 prot_P04062 [extracellular] -> ceramide pool [cytosol] + glucose [cytosol]
   Genes: GBA1

1052. draw_prot_P04066
   53.6883 prot_pool -> prot_P04066  (extracellular)
   Genes: FUCA1

1053. (No2) (HMR_7580No2)
   pmet_HMR_7580 + 1.62443e-05 prot_P04066 -> 6-deoxy-L-galactose + de-Fuc form of PA6  (extracellular)
   Genes: FUCA1

1054. (No2) (HMR_7373No2)
   1.62443e-05 prot_P04066 + pmet_HMR_7373 -> 6-deoxy-L-galactose + keratan sulfate I, degradation product 1  (extracellular)
   Genes: FUCA1

1055. draw_prot_P04075
   39.4196 prot_pool -> prot_P04075  (extracellular)
   Genes: ALDOA

1056. (No2) (HMR_4355No2)
   pmet_HMR_4355 [cytosol] + 4.65289e-06 prot_P04075 [extracellular] -> sedoheptulose-1,7-bisphosphate [cytosol]
   Genes: ALDOA

1057. (No2) (HMR_4375No2)
   4.65289e-06 prot_P04075 [extracellular] + pmet_HMR_4375 [cytosol] -> fructose-1,6-bisphosphate [cytosol]
   Genes: ALDOA

1058. (No2) (HMR_8762No2)
   4.65289e-06 prot_P04075 [extracellular] + pmet_HMR_8762 [cytosol] -> DHAP [cytosol] + glyceraldehyde [cytosol]
   Genes: ALDOA

1059. (No2) (HMR_8773No2)
   4.65289e-06 prot_P04075 [extracellular] + pmet_HMR_8773 [cytosol] -> DHAP [cytosol] + glycolaldehyde [cytosol]
   Genes: ALDOA

1060. (reversible) (No2) (HMR_4375_REVNo2)
   4.65289e-06 prot_P04075 [extracellular] + pmet_HMR_4375_REV [cytosol] -> DHAP [cytosol] + GAP [cytosol]
   Genes: ALDOA

1061. (reversible) (No2) (HMR_8762_REVNo2)
   4.65289e-06 prot_P04075 [extracellular] + pmet_HMR_8762_REV [cytosol] -> D-tagatose-6-phosphate [cytosol]
   Genes: ALDOA

1062. (reversible) (No2) (HMR_8773_REVNo2)
   4.65289e-06 prot_P04075 [extracellular] + pmet_HMR_8773_REV [cytosol] -> D-xylulose-1-phosphate [cytosol]
   Genes: ALDOA

1063. draw_prot_P04179
   24.7218 prot_pool -> prot_P04179  (extracellular)
   Genes: SOD2

1064. (No1) (HMR_3960No1)
   pmet_HMR_3960 [cytosol] + 1.38889e-08 prot_P04179 [extracellular] -> H2O2 [cytosol] + O2 [cytosol]
   Genes: SOD2

1065. draw_prot_P04180
   49.5775 prot_pool -> prot_P04180  (extracellular)
   Genes: LCAT

1066. draw_prot_P04181
   48.5343 prot_pool -> prot_P04181  (extracellular)
   Genes: OAT

1067. draw_prot_P04183
   25.4685 prot_pool -> prot_P04183  (extracellular)
   Genes: TK1

1068. draw_prot_P04406
   36.0528 prot_pool -> prot_P04406  (extracellular)
   Genes: GAPDH

1069. (No2) (HMR_4373No2)
   pmet_HMR_4373 [cytosol] + 3.77415e-06 prot_P04406 [extracellular] -> GAP [cytosol] + NAD+ [cytosol] + Pi [cytosol]
   Genes: GAPDH

1070. (reversible) (No2) (HMR_4373_REVNo2)
   1.39587e-06 prot_P04406 [extracellular] + pmet_HMR_4373_REV [cytosol] -> 1,3-bisphospho-D-glycerate [cytosol] + H+ [cytosol] + NADH [cytosol]
   Genes: GAPDH

1071. draw_prot_P04424
   51.6576 prot_pool -> prot_P04424  (extracellular)
   Genes: ASL

1072. (No1) (HMR_3813No1)
   pmet_HMR_3813 [cytosol] + 8.05153e-06 prot_P04424 [extracellular] -> argininosuccinate [cytosol]
   Genes: ASL

1073. (reversible) (No1) (HMR_3813_REVNo1)
   8.46883e-05 prot_P04424 [extracellular] + pmet_HMR_3813_REV [cytosol] -> arginine [cytosol] + fumarate [cytosol]
   Genes: ASL

1074. draw_prot_P04626
   137.91 prot_pool -> prot_P04626  (extracellular)
   Genes: ERBB2

1075. (No36) (HMR_7617No36)
   pmet_HMR_7617 [cytosol] + 5.05051e-06 prot_P04626 [extracellular] -> tyrosine-phosphate [cytosol] + ADP [cytosol]
   Genes: ERBB2

1076. draw_prot_P04798
   58.1648 prot_pool -> prot_P04798  (extracellular)
   Genes: CYP1A1

1077. (No2) (HMR_8566No2)
   pmet_HMR_8566 [cytosol] + 2.17865e-05 prot_P04798 [extracellular] -> 6-hydroxymelatonin [cytosol] + H2O [cytosol] + NADP+ [cytosol]
   Genes: CYP1A1

1078. (No5) (HMR_7940No5)
   2.17865e-05 prot_P04798 [extracellular] + pmet_HMR_7940 [endoplasmic reticulum] -> estrone [endoplasmic reticulum] + formate [endoplasmic reticulum] + 2 H2O [endoplasmic reticulum] + NADP+ [endoplasmic reticulum]
   Genes: CYP1A1

1079. (No5) (HMR_7941No5)
   2.17865e-05 prot_P04798 [extracellular] + pmet_HMR_7941 [endoplasmic reticulum] -> estradiol-17beta [endoplasmic reticulum] + formate [endoplasmic reticulum] + 2 H2O [endoplasmic reticulum] + NADP+ [endoplasmic reticulum]
   Genes: CYP1A1

1080. (No5) (HMR_6657No5)
   2.17865e-05 prot_P04798 [extracellular] + pmet_HMR_6657 [cytosol] -> 18-hydroxy-all-trans-retinoate [cytosol] + H2O [cytosol] + NADP+ [cytosol]
   Genes: CYP1A1

1081. (No5) (HMR_6658No5)
   2.17865e-05 prot_P04798 [extracellular] + pmet_HMR_6658 [endoplasmic reticulum] -> 18-hydroxy-all-trans-retinoate [endoplasmic reticulum] + H2O [endoplasmic reticulum] + NADP+ [endoplasmic reticulum]
   Genes: CYP1A1

1082. (No2) (HMR_4548No2)
   2.26943e-06 prot_P04798 [extracellular] + pmet_HMR_4548 [cytosol] -> hydroxide [cytosol] + melatonin [cytosol]
   Genes: CYP1A1

1083. (reversible) (No2) (HMR_4548_REVNo2)
   2.26943e-06 prot_P04798 [extracellular] + pmet_HMR_4548_REV [cytosol] -> 6-hydroxymelatonin [cytosol] + H+ [cytosol]
   Genes: CYP1A1

1084. draw_prot_P04818
   35.7157 prot_pool -> prot_P04818  (extracellular)
   Genes: TYMS

1085. draw_prot_P05023
   112.895 prot_pool -> prot_P05023  (extracellular)
   Genes: ATP1A1

1086. (No107) (HMR_6916No107)
   pmet_HMR_6916 [mitochondria] + 9.25926e-05 prot_P05023 [extracellular] -> ATP [mitochondria] + 4 H+ [mitochondria] + H2O [mitochondria]
   Genes: ATP1A1

1087. (No2) (HMR_5295No2)
   9.25926e-05 prot_P05023 [extracellular] + pmet_HMR_5295 [cytosol] -> ADP [cytosol] + K+ [cytosol] + Na+ [extracellular] + Pi [cytosol]
   Genes: ATP1A1

1088. (No3) (HMR_5429No3)
   0.000185185 prot_P05023 [extracellular] + pmet_HMR_5429 [cytosol] -> ADP [cytosol] + 2 K+ [cytosol] + 3 Na+ [extracellular] + Pi [cytosol]
   Genes: ATP1A1

1089. draw_prot_P05026
   35.0608 prot_pool -> prot_P05026  (extracellular)
   Genes: ATP1B1

1090. (No88) (HMR_6916No88)
   pmet_HMR_6916 [mitochondria] + 1.16713e-06 prot_P05026 [extracellular] -> ATP [mitochondria] + 4 H+ [mitochondria] + H2O [mitochondria]
   Genes: ATP1B1

1091. (No2) (HMR_5429No2)
   0.000185185 prot_P05026 [extracellular] + pmet_HMR_5429 [cytosol] -> ADP [cytosol] + 2 K+ [cytosol] + 3 Na+ [extracellular] + Pi [cytosol]
   Genes: ATP1B1

1092. draw_prot_P05165
   80.0583 prot_pool -> prot_P05165  (extracellular)
   Genes: PCCA

1093. (No2) (HMR_3208No2)
   pmet_HMR_3208 [mitochondria] + 0.000138889 prot_P05165 [extracellular] -> ADP [mitochondria] + methylmalonyl-CoA [mitochondria] + Pi [mitochondria]
   Genes: PCCA

1094. draw_prot_P05166
   58.2152 prot_pool -> prot_P05166  (extracellular)
   Genes: PCCB

1095. (No1) (HMR_3208No1)
   pmet_HMR_3208 [mitochondria] + 0.000138889 prot_P05166 [extracellular] -> ADP [mitochondria] + methylmalonyl-CoA [mitochondria] + Pi [mitochondria]
   Genes: PCCB

1096. draw_prot_P05177
   58.2938 prot_pool -> prot_P05177  (extracellular)
   Genes: CYP1A2

1097. draw_prot_P05181
   56.8484 prot_pool -> prot_P05181  (extracellular)
   Genes: CYP2E1

1098. (No1) (HMR_7940No1)
   1.17702e-05 prot_P05181 [extracellular] + pmet_HMR_7940 [endoplasmic reticulum] -> estrone [endoplasmic reticulum] + formate [endoplasmic reticulum] + 2 H2O [endoplasmic reticulum] + NADP+ [endoplasmic reticulum]
   Genes: CYP2E1

1099. (No1) (HMR_7941No1)
   1.17702e-05 prot_P05181 [extracellular] + pmet_HMR_7941 [endoplasmic reticulum] -> estradiol-17beta [endoplasmic reticulum] + formate [endoplasmic reticulum] + 2 H2O [endoplasmic reticulum] + NADP+ [endoplasmic reticulum]
   Genes: CYP2E1

1100. (No1) (HMR_6657No1)
   1.17702e-05 prot_P05181 [extracellular] + pmet_HMR_6657 [cytosol] -> 18-hydroxy-all-trans-retinoate [cytosol] + H2O [cytosol] + NADP+ [cytosol]
   Genes: CYP2E1

1101. (No1) (HMR_6658No1)
   1.17702e-05 prot_P05181 [extracellular] + pmet_HMR_6658 [endoplasmic reticulum] -> 18-hydroxy-all-trans-retinoate [endoplasmic reticulum] + H2O [endoplasmic reticulum] + NADP+ [endoplasmic reticulum]
   Genes: CYP2E1

1102. (No2) (HMR_2129No2)
   1.17702e-05 prot_P05181 [extracellular] + pmet_HMR_2129 [cytosol] -> 23s,25-dihydroxyvitamin D3 [cytosol] + H2O [cytosol] + NADP+ [cytosol]
   Genes: CYP2E1

1103. (No2) (HMR_2130No2)
   6.56685e-06 prot_P05181 [extracellular] + pmet_HMR_2130 [mitochondria] -> calcidiol [mitochondria] + H+ [mitochondria] + NADPH [mitochondria] + O2 [mitochondria]
   Genes: CYP2E1

1104. (No2) (HMR_2131No2)
   0.000992063 prot_P05181 [extracellular] + pmet_HMR_2131 [cytosol] -> 23S,25,26-trihydroxyvitamin D3 [cytosol] + H2O [cytosol] + NAD+ [cytosol]
   Genes: CYP2E1

1105. (No2) (HMR_2132No2)
   0.000992063 prot_P05181 [extracellular] + pmet_HMR_2132 [mitochondria] -> 23S,25,26-trihydroxyvitamin D3 [mitochondria] + H2O [mitochondria] + NAD+ [mitochondria]
   Genes: CYP2E1

1106. (No2) (HMR_2133No2)
   1.71468e-05 prot_P05181 [extracellular] + pmet_HMR_2133 [cytosol] -> 25-hydroxyvitamin D3-26,23-lactol [cytosol] + H2O2 [cytosol]
   Genes: CYP2E1

1107. (No2) (HMR_2134No2)
   1.71468e-05 prot_P05181 [extracellular] + pmet_HMR_2134 [mitochondria] -> 25-hydroxyvitamin D3-26,23-lactol [mitochondria] + H2O2 [mitochondria]
   Genes: CYP2E1

1108. (No2) (HMR_2135No2)
   1.71468e-05 prot_P05181 [extracellular] + pmet_HMR_2135 [cytosol] -> 25-hydroxyvitamin D3-26,23-lactone [cytosol] + H2O2 [cytosol]
   Genes: CYP2E1

1109. (No2) (HMR_2136No2)
   1.71468e-05 prot_P05181 [extracellular] + pmet_HMR_2136 [mitochondria] -> 25-hydroxyvitamin D3-26,23-lactone [mitochondria] + H2O2 [mitochondria]
   Genes: CYP2E1

1110. (No2) (HMR_2142No2)
   1.17702e-05 prot_P05181 [extracellular] + pmet_HMR_2142 [cytosol] -> 24-oxo-1alpha,25-dihydroxyvitamin D3 [cytosol] + H+ [cytosol] + H2O [cytosol] + NADP+ [cytosol]
   Genes: CYP2E1

1111. (No2) (HMR_2143No2)
   1.17702e-05 prot_P05181 [extracellular] + pmet_HMR_2143 [mitochondria] -> 24-oxo-1alpha,25-dihydroxyvitamin D3 [mitochondria] + H+ [mitochondria] + H2O [mitochondria] + NADP+ [mitochondria]
   Genes: CYP2E1

1112. (No2) (HMR_2144No2)
   1.17702e-05 prot_P05181 [extracellular] + pmet_HMR_2144 [cytosol] -> 24-oxo-1alpha,23,25-trihydroxyvitamin D3 [cytosol] + H2O [cytosol] + NADP+ [cytosol]
   Genes: CYP2E1

1113. (No2) (HMR_2145No2)
   1.17702e-05 prot_P05181 [extracellular] + pmet_HMR_2145 [mitochondria] -> 24-oxo-1alpha,23,25-trihydroxyvitamin D3 [mitochondria] + H2O [mitochondria] + NADP+ [mitochondria]
   Genes: CYP2E1

1114. (reversible) (No2) (HMR_2130_REVNo2)
   1.17702e-05 prot_P05181 [extracellular] + pmet_HMR_2130_REV [mitochondria] -> 23s,25-dihydroxyvitamin D3 [mitochondria] + H2O [mitochondria] + NADP+ [mitochondria]
   Genes: CYP2E1

1115. draw_prot_P05186
   57.3042 prot_pool -> prot_P05186  (extracellular)
   Genes: ALPL

1116. (No1) (HMR_4390No1)
   pmet_HMR_4390 + 2.86074e-07 prot_P05186 -> glycerone + Pi  (extracellular)
   Genes: ALPL

1117. (reversible) (No1) (HMR_4390_REVNo1)
   2.86074e-07 prot_P05186 + pmet_HMR_4390_REV -> DHAP + H2O  (extracellular)
   Genes: ALPL

1118. draw_prot_P05187
   57.9534 prot_pool -> prot_P05187  (extracellular)
   Genes: ALPP

1119. (No2) (HMR_4390No2)
   pmet_HMR_4390 + 2.86074e-07 prot_P05187 -> glycerone + Pi  (extracellular)
   Genes: ALPP

1120. (reversible) (No2) (HMR_4390_REVNo2)
   2.86074e-07 prot_P05187 + pmet_HMR_4390_REV -> DHAP + H2O  (extracellular)
   Genes: ALPP

1121. draw_prot_P05423
   44.3955 prot_pool -> prot_P05423  (extracellular)
   Genes: POLR3D

1122. (No30) (HMR_7161No30)
   pmet_HMR_7161 [cytosol] + 9.27644e-07 prot_P05423 [extracellular] -> PPi [cytosol] + RNA [cytosol]
   Genes: POLR3D

1123. draw_prot_P05496
   14.2766 prot_pool -> prot_P05496  (extracellular)
   Genes: ATP5MC1

1124. (No101) (HMR_6916No101)
   pmet_HMR_6916 [mitochondria] + 1.16713e-06 prot_P05496 [extracellular] -> ATP [mitochondria] + 4 H+ [mitochondria] + H2O [mitochondria]
   Genes: ATP5MC1

1125. draw_prot_P06132
   40.7866 prot_pool -> prot_P06132  (extracellular)
   Genes: UROD

1126. draw_prot_P06133
   60.5119 prot_pool -> prot_P06133  (extracellular)
   Genes: UGT2B4

1127. (No2) (HMR_7987No2)
   pmet_HMR_7987 [endoplasmic reticulum] + 1.93992e-07 prot_P06133 [extracellular] -> 5alpha-dihydrotestosterone-glucuronide [endoplasmic reticulum] + UDP [endoplasmic reticulum]
   Genes: UGT2B4

1128. draw_prot_P06213
   156.331 prot_pool -> prot_P06213  (extracellular)
   Genes: INSR

1129. (No55) (HMR_7617No55)
   pmet_HMR_7617 [cytosol] + 5.05051e-06 prot_P06213 [extracellular] -> tyrosine-phosphate [cytosol] + ADP [cytosol]
   Genes: INSR

1130. draw_prot_P06280
   48.7665 prot_pool -> prot_P06280  (extracellular)
   Genes: GLA

1131. (No1) (HMR_4416No1)
   pmet_HMR_4416 + 2.77778e-11 prot_P06280 -> galactose + glycerol  (extracellular)
   Genes: GLA

1132. draw_prot_P06493
   34.0951 prot_pool -> prot_P06493  (extracellular)
   Genes: CDK1

1133. (No236) (HMR_9577No236)
   pmet_HMR_9577 [cytosol] + 0.000992063 prot_P06493 [extracellular] -> ADP [cytosol] + phosphoprotein [cytosol]
   Genes: CDK1

1134. draw_prot_P06576
   56.5594 prot_pool -> prot_P06576  (extracellular)
   Genes: ATP5F1B

1135. (No49) (HMR_6916No49)
   pmet_HMR_6916 [mitochondria] + 1.63399e-05 prot_P06576 [extracellular] -> ATP [mitochondria] + 4 H+ [mitochondria] + H2O [mitochondria]
   Genes: ATP5F1B

1136. draw_prot_P06733
   47.1684 prot_pool -> prot_P06733  (extracellular)
   Genes: ENO1

1137. (No1) (HMR_4363No1)
   pmet_HMR_4363 [cytosol] + 3.40081e-06 prot_P06733 [extracellular] -> H2O [cytosol] + PEP [cytosol]
   Genes: ENO1

1138. (reversible) (No1) (HMR_4363_REVNo1)
   3.40081e-06 prot_P06733 [extracellular] + pmet_HMR_4363_REV [cytosol] -> 2-phospho-D-glycerate [cytosol]
   Genes: ENO1

1139. draw_prot_P06737
   97.1475 prot_pool -> prot_P06737  (extracellular)
   Genes: PYGL

1140. (No1) (HMR_5398No1)
   pmet_HMR_5398 [cytosol] + 0.277778 prot_P06737 [extracellular] -> 3 glucose-1-phosphate [cytosol] + glycogenin G4G4 [cytosol]
   Genes: PYGL

1141. (No1) (HMR_5401No1)
   0.277778 prot_P06737 [extracellular] + pmet_HMR_5401 [cytosol] -> 7 glucose-1-phosphate [cytosol] + glycogenin [cytosol]
   Genes: PYGL

1142. draw_prot_P06744
   63.1464 prot_pool -> prot_P06744  (extracellular)
   Genes: GPI

1143. draw_prot_P06746
   38.1772 prot_pool -> prot_P06746  (extracellular)
   Genes: POLB

1144. (No5) (HMR_7160No5)
   pmet_HMR_7160 [cytosol] + 0.00677507 prot_P06746 [extracellular] -> DNA [cytosol] + PPi [cytosol]
   Genes: POLB

1145. draw_prot_P07195
   36.6381 prot_pool -> prot_P07195  (extracellular)
   Genes: LDHB

1146. (No1) (HMR_4281No1)
   pmet_HMR_4281 [peroxisome] + 1.00462e-06 prot_P07195 [extracellular] -> L-lactate [peroxisome] + NAD+ [peroxisome]
   Genes: LDHB

1147. (No1) (HMR_4388No1)
   1.00462e-06 prot_P07195 [extracellular] + pmet_HMR_4388 [cytosol] -> L-lactate [cytosol] + NAD+ [cytosol]
   Genes: LDHB

1148. (No1) (HMR_5351No1)
   4.62963e-06 prot_P07195 [extracellular] + pmet_HMR_5351 [cytosol] -> 2-oxobutyrate [cytosol] + H+ [cytosol] + NADH [cytosol]
   Genes: LDHB

1149. (No1) (HMR_8780No1)
   4.62963e-06 prot_P07195 [extracellular] + pmet_HMR_8780 [cytosol] -> H+ [cytosol] + NADH [cytosol] + oxalate [cytosol]
   Genes: LDHB

1150. (reversible) (No1) (HMR_4281_REVNo1)
   4.62963e-06 prot_P07195 [extracellular] + pmet_HMR_4281_REV [peroxisome] -> H+ [peroxisome] + NADH [peroxisome] + pyruvate [peroxisome]
   Genes: LDHB

1151. (reversible) (No1) (HMR_4388_REVNo1)
   4.62963e-06 prot_P07195 [extracellular] + pmet_HMR_4388_REV [cytosol] -> H+ [cytosol] + NADH [cytosol] + pyruvate [cytosol]
   Genes: LDHB

1152. (reversible) (No1) (HMR_5351_REVNo1)
   1.04154e-06 prot_P07195 [extracellular] + pmet_HMR_5351_REV [cytosol] -> 2-hydroxybutyrate [cytosol] + NAD+ [cytosol]
   Genes: LDHB

1153. draw_prot_P07311
   11.2607 prot_pool -> prot_P07311  (extracellular)
   Genes: ACYP1

1154. (No1) (HMR_4370No1)
   pmet_HMR_4370 [cytosol] + 1.95618e-07 prot_P07311 [extracellular] -> 3-phospho-D-glycerate [cytosol] + Pi [cytosol]
   Genes: ACYP1

1155. draw_prot_P07738
   30.0049 prot_pool -> prot_P07738  (extracellular)
   Genes: BPGM

1156. (No2) (HMR_4365No2)
   pmet_HMR_4365 [cytosol] + 0.0750751 prot_P07738 [extracellular] -> 3-phospho-D-glycerate [cytosol]
   Genes: BPGM

1157. (No2) (HMR_4371No2)
   0.0750751 prot_P07738 [extracellular] + pmet_HMR_4371 [cytosol] -> 2,3-bisphospho-D-glycerate [cytosol]
   Genes: BPGM

1158. (reversible) (No2) (HMR_4365_REVNo2)
   5.24109e-07 prot_P07738 [extracellular] + pmet_HMR_4365_REV [cytosol] -> 2-phospho-D-glycerate [cytosol]
   Genes: BPGM

1159. draw_prot_P07741
   19.6076 prot_pool -> prot_P07741  (extracellular)
   Genes: APRT

1160. draw_prot_P07814
   170.589 prot_pool -> prot_P07814  (extracellular)
   Genes: EPRS1

1161. (No2) (HMR_5137No2)
   pmet_HMR_5137 [cytosol] + 3.42936e-06 prot_P07814 [extracellular] -> AMP [cytosol] + L-glutamyl-tRNA(glu) [cytosol] + PPi [cytosol]
   Genes: EPRS1

1162. (No1) (HMR_5146No1)
   3.42936e-06 prot_P07814 [extracellular] + pmet_HMR_5146 [cytosol] -> AMP [cytosol] + L-prolyl-tRNA(pro) [cytosol] + PPi [cytosol]
   Genes: EPRS1

1163. draw_prot_P07902
   43.3629 prot_pool -> prot_P07902  (extracellular)
   Genes: GALT

1164. draw_prot_P07919
   10.7386 prot_pool -> prot_P07919  (extracellular)
   Genes: UQCRH

1165. (No7) (HMR_6918No7)
   pmet_HMR_6918 [mitochondria] + 1.98413e-06 prot_P07919 [extracellular] -> 2 ferrocytochrome C [mitochondria] + 4 H+ [cytosol] + ubiquinone [mitochondria]
   Genes: UQCRH

1166. draw_prot_P07947
   60.8005 prot_pool -> prot_P07947  (extracellular)
   Genes: YES1

1167. (No58) (HMR_7617No58)
   pmet_HMR_7617 [cytosol] + 5.05051e-06 prot_P07947 [extracellular] -> tyrosine-phosphate [cytosol] + ADP [cytosol]
   Genes: YES1

1168. draw_prot_P07949
   124.318 prot_pool -> prot_P07949  (extracellular)
   Genes: RET

1169. (No50) (HMR_7617No50)
   pmet_HMR_7617 [cytosol] + 5.05051e-06 prot_P07949 [extracellular] -> tyrosine-phosphate [cytosol] + ADP [cytosol]
   Genes: RET

1170. draw_prot_P07954
   54.6365 prot_pool -> prot_P07954  (extracellular)
   Genes: FH

1171. draw_prot_P08069
   154.792 prot_pool -> prot_P08069  (extracellular)
   Genes: IGF1R

1172. (No35) (HMR_7617No35)
   pmet_HMR_7617 [cytosol] + 5.05051e-06 prot_P08069 [extracellular] -> tyrosine-phosphate [cytosol] + ADP [cytosol]
   Genes: IGF1R

1173. draw_prot_P08236
   74.7311 prot_pool -> prot_P08236  (extracellular)
   Genes: GUSB

1174. draw_prot_P08237
   85.1817 prot_pool -> prot_P08237  (extracellular)
   Genes: PFKM

1175. (No3) (HMR_4379No3)
   pmet_HMR_4379 [cytosol] + 7.78089e-07 prot_P08237 [extracellular] -> ADP [cytosol] + fructose-1,6-bisphosphate [cytosol]
   Genes: PFKM

1176. (No3) (HMR_4301No3)
   7.78089e-07 prot_P08237 [extracellular] + pmet_HMR_4301 [cytosol] -> fructose-1,6-bisphosphate [cytosol] + UDP [cytosol]
   Genes: PFKM

1177. (No3) (HMR_4774No3)
   7.78089e-07 prot_P08237 [extracellular] + pmet_HMR_4774 [cytosol] -> CTP [cytosol] + D-tagatose-6-phosphate [cytosol]
   Genes: PFKM

1178. (No3) (HMR_4775No3)
   7.78089e-07 prot_P08237 [extracellular] + pmet_HMR_4775 [cytosol] -> IDP [cytosol] + tagatose-1,6-bisphosphate [cytosol]
   Genes: PFKM

1179. (No3) (HMR_4567No3)
   7.78089e-07 prot_P08237 [extracellular] + pmet_HMR_4567 [cytosol] -> ATP [cytosol] + sedoheptulose-7-phosphate [cytosol]
   Genes: PFKM

1180. (No3) (HMR_4568No3)
   7.78089e-07 prot_P08237 [extracellular] + pmet_HMR_4568 [cytosol] -> sedoheptulose-7-phosphate [cytosol] + UTP [cytosol]
   Genes: PFKM

1181. (reversible) (No3) (HMR_4774_REVNo3)
   7.78089e-07 prot_P08237 [extracellular] + pmet_HMR_4774_REV [cytosol] -> CDP [cytosol] + tagatose-1,6-bisphosphate [cytosol]
   Genes: PFKM

1182. (reversible) (No3) (HMR_4775_REVNo3)
   7.78089e-07 prot_P08237 [extracellular] + pmet_HMR_4775_REV [cytosol] -> D-tagatose-6-phosphate [cytosol] + ITP [cytosol]
   Genes: PFKM

1183. (reversible) (No3) (HMR_4567_REVNo3)
   7.78089e-07 prot_P08237 [extracellular] + pmet_HMR_4567_REV [cytosol] -> ADP [cytosol] + sedoheptulose-1,7-bisphosphate [cytosol]
   Genes: PFKM

1184. (reversible) (No3) (HMR_4568_REVNo3)
   7.78089e-07 prot_P08237 [extracellular] + pmet_HMR_4568_REV [cytosol] -> sedoheptulose-1,7-bisphosphate [cytosol] + UDP [cytosol]
   Genes: PFKM

1185. draw_prot_P08243
   64.3692 prot_pool -> prot_P08243  (extracellular)
   Genes: ASNS

1186. draw_prot_P08397
   39.3298 prot_pool -> prot_P08397  (extracellular)
   Genes: HMBS

1187. draw_prot_P08559
   43.2953 prot_pool -> prot_P08559  (extracellular)
   Genes: PDHA1

1188. (No3) (HMR_4137No3)
   pmet_HMR_4137 [mitochondria] + 3.97393e-06 prot_P08559 [extracellular] -> acetyl-CoA [mitochondria] + CO2 [mitochondria] + H+ [mitochondria] + NADH [mitochondria]
   Genes: PDHA1

1189. (No1) (HMR_6410No1)
   3.97393e-06 prot_P08559 [extracellular] + pmet_HMR_6410 [mitochondria] -> CO2 [mitochondria] + S-acetyldihydrolipoamide [mitochondria]
   Genes: PDHA1

1190. draw_prot_P08574
   35.4219 prot_pool -> prot_P08574  (extracellular)
   Genes: CYC1

1191. (No8) (HMR_6918No8)
   pmet_HMR_6918 [mitochondria] + 1.98413e-06 prot_P08574 [extracellular] -> 2 ferrocytochrome C [mitochondria] + 4 H+ [cytosol] + ubiquinone [mitochondria]
   Genes: CYC1

1192. draw_prot_P08581
   155.54 prot_pool -> prot_P08581  (extracellular)
   Genes: MET

1193. (No21) (HMR_7617No21)
   pmet_HMR_7617 [cytosol] + 5.05051e-06 prot_P08581 [extracellular] -> tyrosine-phosphate [cytosol] + ADP [cytosol]
   Genes: MET

1194. draw_prot_P08842
   65.4917 prot_pool -> prot_P08842  (extracellular)
   Genes: STS

1195. draw_prot_P09104
   47.2681 prot_pool -> prot_P09104  (extracellular)
   Genes: ENO2

1196. (No3) (HMR_4363No3)
   pmet_HMR_4363 [cytosol] + 3.40081e-06 prot_P09104 [extracellular] -> H2O [cytosol] + PEP [cytosol]
   Genes: ENO2

1197. (reversible) (No3) (HMR_4363_REVNo3)
   3.40081e-06 prot_P09104 [extracellular] + pmet_HMR_4363_REV [cytosol] -> 2-phospho-D-glycerate [cytosol]
   Genes: ENO2

1198. draw_prot_P09110
   44.2917 prot_pool -> prot_P09110  (extracellular)
   Genes: ACAA1

1199. (No1) (HMR_2513No1)
   pmet_HMR_2513 [peroxisome] + 1.87688e-05 prot_P09110 [extracellular] -> (4Z,7Z,10Z,13Z,16Z,19Z)-docosahexaenoyl-CoA [peroxisome] + acetyl-CoA [peroxisome]
   Genes: ACAA1

1200. (No1) (HMR_2411No1)
   1.87688e-05 prot_P09110 [extracellular] + pmet_HMR_2411 [peroxisome] -> (4Z,7Z,10Z,13Z,16Z)-docosapentaenoyl-CoA [peroxisome] + acetyl-CoA [peroxisome]
   Genes: ACAA1

1201. (No1) (HMR_3465No1)
   1.87688e-05 prot_P09110 [extracellular] + pmet_HMR_3465 [peroxisome] -> acetyl-CoA [peroxisome] + gamma-linolenoyl-CoA [peroxisome]
   Genes: ACAA1

1202. (No1) (HMR_3469No1)
   0.000198413 prot_P09110 [extracellular] + pmet_HMR_3469 [peroxisome] -> 3-oxo-(6Z,9Z,12Z)-octadecatrienoyl-CoA [peroxisome] + CoA [peroxisome]
   Genes: ACAA1

1203. (No1) (HMR_3060No1)
   1.87688e-05 prot_P09110 [extracellular] + pmet_HMR_3060 [peroxisome] -> acetyl-CoA [peroxisome] + tetracosanoyl-CoA [peroxisome]
   Genes: ACAA1

1204. (No1) (HMR_3065No1)
   1.87688e-05 prot_P09110 [extracellular] + pmet_HMR_3065 [peroxisome] -> acetyl-CoA [peroxisome] + docosanoyl-CoA [peroxisome]
   Genes: ACAA1

1205. (No1) (HMR_3069No1)
   1.87688e-05 prot_P09110 [extracellular] + pmet_HMR_3069 [peroxisome] -> acetyl-CoA [peroxisome] + eicosanoyl-CoA [peroxisome]
   Genes: ACAA1

1206. (No1) (HMR_3073No1)
   1.87688e-05 prot_P09110 [extracellular] + pmet_HMR_3073 [peroxisome] -> acetyl-CoA [peroxisome] + stearoyl-CoA [peroxisome]
   Genes: ACAA1

1207. (No1) (HMR_3077No1)
   1.87688e-05 prot_P09110 [extracellular] + pmet_HMR_3077 [peroxisome] -> acetyl-CoA [peroxisome] + palmitoyl-CoA [peroxisome]
   Genes: ACAA1

1208. (No1) (HMR_3081No1)
   1.87688e-05 prot_P09110 [extracellular] + pmet_HMR_3081 [peroxisome] -> acetyl-CoA [peroxisome] + myristoyl-CoA [peroxisome]
   Genes: ACAA1

1209. (No1) (HMR_3085No1)
   1.87688e-05 prot_P09110 [extracellular] + pmet_HMR_3085 [peroxisome] -> acetyl-CoA [peroxisome] + lauroyl-CoA [peroxisome]
   Genes: ACAA1

1210. (No1) (HMR_3089No1)
   1.87688e-05 prot_P09110 [extracellular] + pmet_HMR_3089 [peroxisome] -> acetyl-CoA [peroxisome] + decanoyl-CoA [peroxisome]
   Genes: ACAA1

1211. (No1) (HMR_3093No1)
   1.87688e-05 prot_P09110 [extracellular] + pmet_HMR_3093 [peroxisome] -> acetyl-CoA [peroxisome] + octanoyl-CoA [peroxisome]
   Genes: ACAA1

1212. (No1) (HMR_3097No1)
   1.87688e-05 prot_P09110 [extracellular] + pmet_HMR_3097 [peroxisome] -> acetyl-CoA [peroxisome] + hexanoyl-CoA [peroxisome]
   Genes: ACAA1

1213. (No1) (HMR_3101No1)
   1.87688e-05 prot_P09110 [extracellular] + pmet_HMR_3101 [peroxisome] -> acetyl-CoA [peroxisome] + butyryl-CoA [peroxisome]
   Genes: ACAA1

1214. (No1) (HMR_3329No1)
   1.87688e-05 prot_P09110 [extracellular] + pmet_HMR_3329 [peroxisome] -> (15Z)-tetracosenoyl-CoA [peroxisome] + acetyl-CoA [peroxisome]
   Genes: ACAA1

1215. (No1) (HMR_3333No1)
   1.87688e-05 prot_P09110 [extracellular] + pmet_HMR_3333 [peroxisome] -> (13Z)-docosenoyl-CoA [peroxisome] + acetyl-CoA [peroxisome]
   Genes: ACAA1

1216. (No1) (HMR_3337No1)
   1.87688e-05 prot_P09110 [extracellular] + pmet_HMR_3337 [peroxisome] -> (11Z)-eicosenoyl-CoA [peroxisome] + acetyl-CoA [peroxisome]
   Genes: ACAA1

1217. (No1) (HMR_3341No1)
   1.87688e-05 prot_P09110 [extracellular] + pmet_HMR_3341 [peroxisome] -> acetyl-CoA [peroxisome] + oleoyl-CoA [peroxisome]
   Genes: ACAA1

1218. (No1) (HMR_3345No1)
   1.87688e-05 prot_P09110 [extracellular] + pmet_HMR_3345 [peroxisome] -> 7-hexadecenoyl-CoA [peroxisome] + acetyl-CoA [peroxisome]
   Genes: ACAA1

1219. (No1) (HMR_3349No1)
   1.87688e-05 prot_P09110 [extracellular] + pmet_HMR_3349 [peroxisome] -> 5-tetradecenoyl-CoA [peroxisome] + acetyl-CoA [peroxisome]
   Genes: ACAA1

1220. (No1) (HMR_3353No1)
   1.87688e-05 prot_P09110 [extracellular] + pmet_HMR_3353 [peroxisome] -> (3Z)-dodecenoyl-CoA [peroxisome] + acetyl-CoA [peroxisome]
   Genes: ACAA1

1221. (No1) (HMR_3368No1)
   1.87688e-05 prot_P09110 [extracellular] + pmet_HMR_3368 [peroxisome] -> (7Z)-tetradecenoyl-CoA [peroxisome] + acetyl-CoA [peroxisome]
   Genes: ACAA1

1222. (No1) (HMR_3373No1)
   1.87688e-05 prot_P09110 [extracellular] + pmet_HMR_3373 [peroxisome] -> (5Z)-dodecenoyl-CoA [peroxisome] + acetyl-CoA [peroxisome]
   Genes: ACAA1

1223. (No1) (HMR_3305No1)
   1.87688e-05 prot_P09110 [extracellular] + pmet_HMR_3305 [peroxisome] -> acetyl-CoA [peroxisome] + cis,cis-palmito-7,10-dienoyl-CoA [peroxisome]
   Genes: ACAA1

1224. (No1) (HMR_3310No1)
   1.87688e-05 prot_P09110 [extracellular] + pmet_HMR_3310 [peroxisome] -> acetyl-CoA [peroxisome] + cis,cis-myristo-5,8-dienoyl-CoA [peroxisome]
   Genes: ACAA1

1225. (No1) (HMR_3315No1)
   1.87688e-05 prot_P09110 [extracellular] + pmet_HMR_3315 [peroxisome] -> acetyl-CoA [peroxisome] + cis,cis-3,6-dodecadienoyl-CoA [peroxisome]
   Genes: ACAA1

1226. (No1) (HMR_3320No1)
   1.87688e-05 prot_P09110 [extracellular] + pmet_HMR_3320 [peroxisome] -> 4-cis-decenoyl-CoA [peroxisome] + acetyl-CoA [peroxisome]
   Genes: ACAA1

1227. (No1) (HMR_3398No1)
   1.87688e-05 prot_P09110 [extracellular] + pmet_HMR_3398 [mitochondria] -> 7 acetyl-CoA [mitochondria] + 5 FADH2 [mitochondria] + 6 H+ [mitochondria] + 6 NADH [mitochondria]
   Genes: ACAA1

1228. (No1) (HMR_3406No1)
   1.87688e-05 prot_P09110 [extracellular] + pmet_HMR_3406 [mitochondria] -> 9 acetyl-CoA [mitochondria] + 7 FADH2 [mitochondria] + 8 H+ [mitochondria] + 8 NADH [mitochondria]
   Genes: ACAA1

1229. (No1) (HMR_3407No1)
   1.87688e-05 prot_P09110 [extracellular] + pmet_HMR_3407 [mitochondria] -> 9 acetyl-CoA [mitochondria] + 7 FADH2 [mitochondria] + 8 H+ [mitochondria] + 8 NADH [mitochondria]
   Genes: ACAA1

1230. (No1) (HMR_3408No1)
   1.87688e-05 prot_P09110 [extracellular] + pmet_HMR_3408 [mitochondria] -> 9 acetyl-CoA [mitochondria] + 7 FADH2 [mitochondria] + 8 H+ [mitochondria] + 8 NADH [mitochondria]
   Genes: ACAA1

1231. (No1) (HMR_3409No1)
   1.87688e-05 prot_P09110 [extracellular] + pmet_HMR_3409 [mitochondria] -> 9 acetyl-CoA [mitochondria] + 6 FADH2 [mitochondria] + 8 H+ [mitochondria] + 8 NADH [mitochondria]
   Genes: ACAA1

1232. (No1) (HMR_3411No1)
   1.87688e-05 prot_P09110 [extracellular] + pmet_HMR_3411 [mitochondria] -> 10 acetyl-CoA [mitochondria] + 8 FADH2 [mitochondria] + 9 H+ [mitochondria] + 9 NADH [mitochondria]
   Genes: ACAA1

1233. (No1) (HMR_3413No1)
   1.87688e-05 prot_P09110 [extracellular] + pmet_HMR_3413 [mitochondria] -> 10 acetyl-CoA [mitochondria] + 7 FADH2 [mitochondria] + 9 H+ [mitochondria] + 9 NADH [mitochondria]
   Genes: ACAA1

1234. (No1) (HMR_3414No1)
   1.87688e-05 prot_P09110 [extracellular] + pmet_HMR_3414 [mitochondria] -> 10 acetyl-CoA [mitochondria] + 6 FADH2 [mitochondria] + 9 H+ [mitochondria] + 9 NADH [mitochondria]
   Genes: ACAA1

1235. (No1) (HMR_3416No1)
   1.87688e-05 prot_P09110 [extracellular] + pmet_HMR_3416 [mitochondria] -> 11 acetyl-CoA [mitochondria] + 9 FADH2 [mitochondria] + 10 H+ [mitochondria] + 10 NADH [mitochondria]
   Genes: ACAA1

1236. (No1) (HMR_3421No1)
   1.87688e-05 prot_P09110 [extracellular] + pmet_HMR_3421 [mitochondria] -> 11 acetyl-CoA [mitochondria] + 6 FADH2 [mitochondria] + 10 H+ [mitochondria] + 10 NADH [mitochondria]
   Genes: ACAA1

1237. (No1) (HMR_3422No1)
   1.87688e-05 prot_P09110 [extracellular] + pmet_HMR_3422 [mitochondria] -> 11 acetyl-CoA [mitochondria] + 5 FADH2 [mitochondria] + 10 H+ [mitochondria] + 10 NADH [mitochondria]
   Genes: ACAA1